De Novo Triacylglycerol Biosynthesis TG(a-25:0/14:0/14:0) (SMP0103398, PW104438)

Organism: Mus musculus
Category: Metabolic
Propagated by homology from PW039729

Summary:
A triglyceride (TG, triacylglycerol, TAG, or triacylglyceride) is an ester derived from glycerol and three fatty acids. Triglycerides are the main constituents of body fat in humans and other animals, as well as vegetable fat. They are also present in the blood to enable the bidirectional transference of adipose fat and blood glucose from the liver, and are a major component of human skin oils (Wikipedia). De novo biosynthesis of triglycerides is also known as the phosphatidic acid pathway, and it is mainly associated with the liver and adipose tissue. All membrane-localized enzymes are coloured dark green in the image. First, dihydroxyacetone phosphate (or glycerone phosphate) from glycolysis is used by the cytosolic enzyme glycerol-3-phosphate dehydrogenase [NAD(+)] to synthesize sn-glycerol 3-phosphate. Second, the mitochondrial outer membrane enzyme glycerol-3-phosphate acyltransferase esterifies an acyl-group to the sn-1 position of sn-glycerol 3-phosphate to form 1-acyl-sn-glycerol 3-phosphate (lysophosphatidic acid or LPA). The next three steps are localized to the endoplasmic reticulum membrane. The enzyme 1-acyl-sn-glycerol-3-phosphate acyltransferase converts LPA into phosphatidic acid (1,2-diacyl-sn-glycerol 3-phosphate) by esterifying an acyl-group to the sn-2 position of the glycerol backbone. Next, magnesium-dependent phosphatidate phosphatase catalyzes the conversion of phosphatidic acid into diacylglycerol. Last, the enzyme diacylglycerol O-acyltransferase synthesizes triacylglycerol from diacylglycerol and a fatty acyl-CoA.

Reactions and transport:
1. NADH + Dihydroxyacetone phosphate + Hydrogen Ion => NAD + Glycerol 3-phosphate; catalysed by Glycerol-3-phosphate dehydrogenase [NAD(+)], cytoplasmic (Gpd1)
2. Anteisopentacosanoyl-CoA + Glycerol 3-phosphate => Coenzyme A + LPA(a-25:0/0:0); catalysed by Glycerol-3-phosphate acyltransferase 1, mitochondrial (Gpam)
3. Transport: LPA(a-25:0/0:0) [Mitochondrial Outer Membrane] => LPA(a-25:0/0:0) [Endoplasmic Reticulum Membrane]
4. LPA(a-25:0/0:0) + Tetradecanoyl-CoA => Coenzyme A + PA(a-25:0/14:0); catalysed by 1-acyl-sn-glycerol-3-phosphate acyltransferase beta (Agpat2)
5. Water + PA(a-25:0/14:0) => DG(a-25:0/14:0/0:0) + Phosphate; catalysed by Phosphatidate phosphatase LPIN1 (Lpin1)
6. Tetradecanoyl-CoA + DG(a-25:0/14:0/0:0) => Coenzyme A + TG(a-25:0/14:0/14:0); catalysed by Diacylglycerol O-acyltransferase 1 (Dgat1)

Linked pathways:
Glycolysis via Dihydroxyacetone phosphate

Proteins:
Diacylglycerol O-acyltransferase 1 (Dgat1, Q9Z2A7); Glycerol-3-phosphate acyltransferase 1, mitochondrial (Gpam, Q61586); Phosphatidate phosphatase LPIN1 (Lpin1, Q91ZP3); 1-acyl-sn-glycerol-3-phosphate acyltransferase beta (Agpat2, Q8K3K7); Glycerol-3-phosphate dehydrogenase [NAD(+)], cytoplasmic (Gpd1, P13707)

Metabolites:
Anteisopentacosanoyl-CoA; Coenzyme A; DG(a-25:0/14:0/0:0); Dihydroxyacetone phosphate; Glycerol 3-phosphate; Hydrogen Ion; LPA(a-25:0/0:0); NAD; NADH; PA(a-25:0/14:0); Phosphate; TG(a-25:0/14:0/14:0); Tetradecanoyl-CoA; Water

References:
PMID 8944226